Ascorbate and aldarate metabolism - Klebsiella pneumoniae 34618
KEGG pathway kpnu00053
Organism: Klebsiella pneumoniae 34618 (Prokaryotes > Bacteria > Enterobacteria > Klebsiella)
Derived from the reference map by orthology, which does not show that the pathway is active here.
Class: Metabolism > Carbohydrate metabolism

## Ascorbate degradation, ascorbate => D-xylulose-5P (module M00550, complete in this genome)
1) Ascorbate => L-Ascorbate 6-phosphate. Protein N(pi)-phospho-L-histidine + Ascorbate <=> Protein histidine + L-Ascorbate 6-phosphate (R07671, EC 2.7.1.194). Catalysed by ascorbate PTS system EIIA or EIIAB component: cmtB (LI86_12725), LI86_20850, LI86_26305, LI86_24200; ascorbate PTS system EIIB component: LI86_12730, LI86_20855, LI86_26325, LI86_24205; ascorbate PTS system EIIC component: LI86_12735, LI86_20860, LI86_26320, LI86_24210.
2) L-Ascorbate 6-phosphate => 3-Dehydro-L-gulonate 6-phosphate. L-Ascorbate 6-phosphate + H2O <=> 3-Dehydro-L-gulonate 6-phosphate (R07677, EC 3.1.1.-). Catalysed by L-ascorbate 6-phosphate lactonase: LI86_24215.
3) 3-Dehydro-L-gulonate 6-phosphate => L-Xylulose 5-phosphate. 3-Dehydro-L-gulonate 6-phosphate + H+ <=> L-Xylulose 5-phosphate + CO2 (R07125, EC 4.1.1.85). Catalysed by 3-dehydro-L-gulonate-6-phosphate decarboxylase: ulaD (LI86_24195).
4) L-Xylulose 5-phosphate => L-Ribulose 5-phosphate. L-Ribulose 5-phosphate <=> L-Xylulose 5-phosphate (R03244, EC 5.1.3.22). Catalysed by L-ribulose-5-phosphate 3-epimerase: LI86_24190.
5) L-Ribulose 5-phosphate <=> D-Xylulose 5-phosphate (R05850, EC 5.1.3.4). Catalysed by L-ribulose-5-phosphate 4-epimerase: araD (LI86_24185), araD (LI86_22455).

## UDP-GlcA/GalA biosynthesis, UDP-Glc => UDP-GlcA => UDP-GalA (module M00999, complete in this genome)
1) UDP-glucose => UDP-glucuronate. UDP-glucose + H2O + 2 NAD+ <=> UDP-glucuronate + 2 NADH + 2 H+ (R00286, EC 1.1.1.22). Catalysed by UDPglucose 6-dehydrogenase: LI86_08605.
2) UDP-glucuronate <=> UDP-D-galacturonate (R01385, EC 5.1.3.6). Catalysed by UDP-glucuronate 4-epimerase: LI86_08610, LI86_08625.

## Further reactions
- D-Glucarate <=> 5-Dehydro-4-deoxy-D-glucarate. D-Glucarate <=> 5-Dehydro-4-deoxy-D-glucarate + H2O (R02752, EC 4.2.1.40). Catalysed by glucarate dehydratase: gudD (LI86_05435).
- 5-Dehydro-4-deoxy-D-glucarate <=> 2-Hydroxy-3-oxopropanoate + Pyruvate. 5-Dehydro-4-deoxy-D-glucarate <=> Pyruvate + 2-Hydroxy-3-oxopropanoate (R02754, EC 4.1.2.20). Catalysed by 2-dehydro-3-deoxyglucarate aldolase: LI86_03050.
- 2-Hydroxy-3-oxopropanoate + Pyruvate <=> 2-Dehydro-3-deoxy-D-glucarate (R03277, EC 4.1.2.20). Catalysed by 2-dehydro-3-deoxyglucarate aldolase: LI86_03050.
- D-Glucarate <=> 2-Dehydro-3-deoxy-D-glucarate. D-Glucarate <=> 2-Dehydro-3-deoxy-D-glucarate + H2O (R08056, EC 4.2.1.40). Catalysed by glucarate dehydratase: gudD.
- L-Galactonate => D-Tagaturonate. L-Galactonate + NAD+ <=> D-Tagaturonate + NADH + H+ (R12146, EC 1.1.1.414). Catalysed by L-galactonate 5-dehydrogenase: LI86_23075.
- D-Galactarate <=> 5-Dehydro-4-deoxy-D-glucarate. D-Galactarate <=> 5-Dehydro-4-deoxy-D-glucarate + H2O (R05608, EC 4.2.1.42). Catalysed by galactarate dehydratase: garD (LI86_03035).
- 3-Dehydro-L-gulonate => 3-Dehydro-L-gulonate 6-phosphate. 3-Dehydro-L-gulonate + ATP <=> 3-Dehydro-L-gulonate 6-phosphate + ADP (R07127, EC 2.7.1.53). Catalysed by L-xylulokinase: LI86_21355.

## Modules complete in this genome
- Ascorbate degradation, ascorbate => D-xylulose-5P (M00550)
- UDP-GlcA/GalA biosynthesis, UDP-Glc => UDP-GlcA => UDP-GalA (M00999)
